Xylene degradation in Bordetella bronchiseptica (strain MO149)
Subsystem of Path2Models BMID000000142298, a genome-scale metabolic model of Bordetella bronchiseptica (strain MO149). It holds 2 reactions and 4 genes.
The model assigns no subsystems; reactions are grouped by the KEGG pathway of their KEGG reaction, so a group may be only a fragment of its pathway. Arrows are two-way because the pipeline did not curate directions.

- H(+) + NADH(2-) + dioxygen + p-cumate ⇌ cis-5,6-dihydroxy-4-isopropylcyclohexa-1,3-dienecarboxylate + NAD(+) in the intracellular. R05247 (EC 1.13.11.-, 1.14.12.-), encoded by BN115_0263 or BN115_0264 or BN115_1540. KEGG R05247.
- 2-Hydroxy-5-methyl-cis,cis-muconate ⇌ 5-methyl-2-oxo-3-hexene-1,6-dioate in the intracellular. 2-Hydroxy-5-methyl-cis,cis-muconate 2-Oxo-5-methyl-cis-muconate isomerase (EC 5.3.2.-), encoded by BN115_0240. KEGG R05389.

Genes: BN115_0263, BN115_0264, BN115_1540, BN115_0240